Path2Models BMID000000142181: Steroid degradation
Organism: Ilumatobacter coccineum YM16-304
2 reactions and 2 genes.
The model assigns no subsystems; reactions are grouped by the KEGG pathway of their KEGG reaction, so a group may be only a fragment of its pathway. Arrows are two-way because the pipeline did not curate directions.

reaction | equation | compartment | EC | gene rule | PMID
3,4-Dihydroxy-9,10-secoandrosta-1,3,5(10)-triene-9,17-dione:oxygen 4,5-oxidoreductase (decyclizing) | H(+) + 3-Hydroxy-5,9,17-trioxo-4,5:9,10-disecoandrosta-1(10),2-dien-4-oate <-> 3,4-dihydroxy-9,10-secoandrosta-1,3,5(10)-triene-9,17-dione + dioxygen | intracellular | 1.13.11.25 | YM304_33710 | -
cholest-4-en-3-one,NADH:oxygen oxidoreductase (26-hydroxylating) | H2O + 3-oxocholest-4-en-26-ol + NAD(+) <-> H(+) + NADH(2-) + dioxygen + cholest-4-en-3-one | intracellular | 1.14.13.141 | YM304_15670 | -

Genes: YM304_33710, YM304_15670